ammonia assimilation cycle II in an organism or community that the file does not name
Subsystem of Negativibacillus_faecipullorum_corn_gapFilled_adapted (ParkinsonLab/Chicken_microbiome), a genome-scale metabolic model of an organism or community that the file does not name. It holds 3 reactions and 1 gene.

- NH3 + ATP + L-Glutamate => Phosphate + H+ + ADP + L-Glutamine in the cytosol. L-Glutamate:ammonia ligase (ADP-forming) (EC 6.3.1.2), encoded by k141_857_1208_3274.
- NH3 + ATP + Undecaprenyl-diphospho-N-acetylmuramoyl-(N-acetylglucosamine)-L-alanyl-D-glutamyl-L-lysyl-D-alanyl-D-alanine => Phosphate + H+ + ADP + Undecaprenyl-diphospho-N-acetylmuramoyl-(N-acetylglucosamine)-L-alanyl-D-glutaminyl-L-lysyl-D-alanyl-D-alanine in the cytosol. glutamine synthetase, putative (EC 6.3.1.2), encoded by k141_857_1208_3274.
- NH3 + ATP + Undecaprenyl-diphospho-N-acetylmuramoyl--N-acetylglucosamine-L-ala-D-glu-meso-2-6-diaminopimeloyl-D-ala-D-ala => Phosphate + H+ + ADP + Undecaprenyl-diphospho-N-acetylmuramoyl-(N-acetylglucosamine)-L-alanyl-D-glutaminyl-meso-2,6-diaminopimeloyl-D-alanyl-D-alanine in the cytosol. glutamine synthetase, putative (EC 6.3.1.2), encoded by k141_857_1208_3274.